A KEGG organism pathway
Organism: Sporomusa sphaeroides (Prokaryotes > Bacteria > other Bacillota > Sporomusa)
The steps and any description are KEGG's general ones. This genome's genes are matched to them by orthology.

## Reaction sequence 1
(1) Pyruvate => (S)-2-Acetolactate. (S)-2-Acetolactate + CO2 <=> 2 Pyruvate (R00226, EC 2.2.1.6). Catalysed by acetolactate synthase I/II/III large subunit: ilvB_1 (SPSPH_023360), ilvB_2 (SPSPH_037740), ilvB_3 (SPSPH_042500); acetolactate synthase I/III small subunit: ilvH_1 (SPSPH_037730), ilvH_2 (SPSPH_042560).
(2) (S)-2-Acetolactate <=> 3-Hydroxy-3-methyl-2-oxobutanoic acid (R05071, EC 1.1.1.86). Catalysed by ketol-acid reductoisomerase: ilvC (SPSPH_042550).
(3) 3-Hydroxy-3-methyl-2-oxobutanoic acid => (R)-2,3-Dihydroxy-3-methylbutanoate. (R)-2,3-Dihydroxy-3-methylbutanoate + NADP+ <=> 3-Hydroxy-3-methyl-2-oxobutanoic acid + NADPH + H+ (R04440, EC 1.1.1.86). Catalysed by ketol-acid reductoisomerase: ilvC.
Alternative to steps 2-3: (S)-2-Acetolactate => (R)-2,3-Dihydroxy-3-methylbutanoate. (R)-2,3-Dihydroxy-3-methylbutanoate + NADP+ <=> (S)-2-Acetolactate + NADPH + H+ (R04439, EC 1.1.1.86). Catalysed by ketol-acid reductoisomerase: ilvC.
(4) (R)-2,3-Dihydroxy-3-methylbutanoate => 3-Methyl-2-oxobutanoic acid. (R)-2,3-Dihydroxy-3-methylbutanoate <=> 3-Methyl-2-oxobutanoic acid + H2O (R04441, EC 4.2.1.9). Catalysed by dihydroxy-acid dehydratase: ilvD_1 (SPSPH_000260), ilvD_2 (SPSPH_005510), ilvD_3 (SPSPH_005580), ilvD_4 (SPSPH_005610), ilvD_5 (SPSPH_031950).
(5) 3-Methyl-2-oxobutanoic acid <=> L-Valine. L-Valine + 2-Oxoglutarate <=> 3-Methyl-2-oxobutanoic acid + L-Glutamate (R01214, EC 2.6.1.42). Catalysed by branched-chain amino acid aminotransferase: ilvK (SPSPH_005180), ilvE (SPSPH_014050).
(6) New starting compound: 2-Oxobutanoate => (S)-2-Aceto-2-hydroxybutanoate. Pyruvate + 2-Oxobutanoate <=> (S)-2-Aceto-2-hydroxybutanoate + CO2 (R08648, EC 2.2.1.6). Catalysed by acetolactate synthase I/II/III large subunit: ilvB_1, ilvB_2, ilvB_3; acetolactate synthase I/III small subunit: ilvH_1, ilvH_2.
(7) (S)-2-Aceto-2-hydroxybutanoate <=> (R)-3-Hydroxy-3-methyl-2-oxopentanoate (R05069, EC 1.1.1.86). Catalysed by ketol-acid reductoisomerase: ilvC.
(8) (R)-3-Hydroxy-3-methyl-2-oxopentanoate => (R)-2,3-Dihydroxy-3-methylpentanoate. (R)-2,3-Dihydroxy-3-methylpentanoate + NADP+ <=> (R)-3-Hydroxy-3-methyl-2-oxopentanoate + NADPH + H+ (R05068, EC 1.1.1.86). Catalysed by ketol-acid reductoisomerase: ilvC.
(9) (R)-2,3-Dihydroxy-3-methylpentanoate => (S)-3-Methyl-2-oxopentanoic acid. (R)-2,3-Dihydroxy-3-methylpentanoate <=> (S)-3-Methyl-2-oxopentanoic acid + H2O (R05070, EC 4.2.1.9). Catalysed by dihydroxy-acid dehydratase: ilvD_1, ilvD_2, ilvD_3, ilvD_4, ilvD_5.
(10) (S)-3-Methyl-2-oxopentanoic acid <=> L-Isoleucine. L-Isoleucine + 2-Oxoglutarate <=> (S)-3-Methyl-2-oxopentanoic acid + L-Glutamate (R02199, EC 2.6.1.42). Catalysed by branched-chain amino acid aminotransferase: ilvK, ilvE.

## Reaction sequence 2
(1) L-Glutamate => N-Acetyl-L-glutamate. Acetyl-CoA + L-Glutamate <=> CoA + N-Acetyl-L-glutamate (R00259, EC 2.3.1.1). Catalysed by amino-acid N-acetyltransferase: argA (SPSPH_023270); glutamate N-acetyltransferase / amino-acid N-acetyltransferase: argJ (SPSPH_005120).
(2) N-Acetyl-L-glutamate => N-Acetyl-L-glutamate 5-phosphate. ATP + N-Acetyl-L-glutamate <=> ADP + N-Acetyl-L-glutamate 5-phosphate (R02649, EC 2.7.2.8). Catalysed by acetylglutamate kinase: argB (SPSPH_005130).
(3) N-Acetyl-L-glutamate 5-phosphate => N-Acetyl-L-glutamate 5-semialdehyde. N-Acetyl-L-glutamate 5-semialdehyde + Orthophosphate + NADP+ <=> N-Acetyl-L-glutamate 5-phosphate + NADPH + H+ (R03443, EC 1.2.1.38). Catalysed by N-acetyl-gamma-glutamyl-phosphate reductase: argC (SPSPH_005110).
(4) N-Acetyl-L-glutamate 5-semialdehyde => N-Acetylornithine. N-Acetylornithine + 2-Oxoglutarate <=> N-Acetyl-L-glutamate 5-semialdehyde + L-Glutamate (R02283, EC 2.6.1.11). Catalysed by acetylornithine/N-succinyldiaminopimelate aminotransferase: argD_1 (SPSPH_005140).
(5) N-Acetylornithine => L-Ornithine. N-Acetylornithine + L-Glutamate <=> L-Ornithine + N-Acetyl-L-glutamate (R02282, EC 2.3.1.35). Catalysed by glutamate N-acetyltransferase / amino-acid N-acetyltransferase: argJ.

## Reaction sequence 3
(1) 3-Methyl-2-oxobutanoic acid + Acetyl-CoA => alpha-Isopropylmalate. alpha-Isopropylmalate + CoA <=> Acetyl-CoA + 3-Methyl-2-oxobutanoic acid + H2O (R01213, EC 2.3.3.13). Catalysed by 2-isopropylmalate synthase: leuA_1 (SPSPH_038230), leuA_3 (SPSPH_042540).
(2) alpha-Isopropylmalate => (2R,3S)-3-Isopropylmalate. alpha-Isopropylmalate <=> 2-Isopropylmaleate + H2O (R03968, EC 4.2.1.33). Catalysed by 3-isopropylmalate/(R)-2-methylmalate dehydratase large subunit: leuC_1 (SPSPH_035200), dmdA (SPSPH_042530); 3-isopropylmalate/(R)-2-methylmalate dehydratase small subunit: dmdB_1 (SPSPH_035190), dmdB_2 (SPSPH_042520). Then: (2R,3S)-3-Isopropylmalate <=> 2-Isopropylmaleate + H2O (R04001, EC 4.2.1.33). Catalysed by 3-isopropylmalate/(R)-2-methylmalate dehydratase large subunit: leuC_1, dmdA; 3-isopropylmalate/(R)-2-methylmalate dehydratase small subunit: dmdB_1, dmdB_2.
(3) (2R,3S)-3-Isopropylmalate => 4-Methyl-2-oxopentanoate. (2R,3S)-3-Isopropylmalate + NAD+ <=> (2S)-2-Isopropyl-3-oxosuccinate + NADH + H+ (R04426, EC 1.1.1.85). Catalysed by 3-isopropylmalate dehydrogenase: leuB (SPSPH_042510). Then: 4-Methyl-2-oxopentanoate + CO2 <=> (2S)-2-Isopropyl-3-oxosuccinate (R01652). Non-enzymatic.

## Reaction sequence 4 (genes listed for only part of it)
(1) Pyruvate + Thiamin diphosphate => 2-(alpha-Hydroxyethyl)thiamine diphosphate. Pyruvate + Thiamin diphosphate <=> 2-(alpha-Hydroxyethyl)thiamine diphosphate + CO2 (R00014, EC 2.2.1.6). Catalysed by acetolactate synthase I/II/III large subunit: ilvB_1, ilvB_2, ilvB_3; acetolactate synthase I/III small subunit: ilvH_1, ilvH_2.
(2) 2-(alpha-Hydroxyethyl)thiamine diphosphate + Enzyme N6-(lipoyl)lysine => [Dihydrolipoyllysine-residue acetyltransferase] S-acetyldihydrolipoyllysine + Thiamin diphosphate. Reaction R03270. No gene is listed for this step.
(3) [Dihydrolipoyllysine-residue acetyltransferase] S-acetyldihydrolipoyllysine => Acetyl-CoA + Enzyme N6-(dihydrolipoyl)lysine. Acetyl-CoA + Enzyme N6-(dihydrolipoyl)lysine <=> CoA + [Dihydrolipoyllysine-residue acetyltransferase] S-acetyldihydrolipoyllysine (R02569, EC 2.3.1.12). Catalysed by pyruvate dehydrogenase E2 component (dihydrolipoyllysine-residue acetyltransferase): pdhC (SPSPH_028760).
Alternative to steps 1-3: Pyruvate => Acetyl-CoA. Pyruvate + CoA + NAD+ <=> Acetyl-CoA + CO2 + NADH + H+ (R00209, EC 1.2.1.104). Catalysed by dihydrolipoyl dehydrogenase: pdhD (SPSPH_023930); pyruvate dehydrogenase E2 component (dihydrolipoyllysine-residue acetyltransferase): pdhC. Alternatively: 2 Reduced ferredoxin + Acetyl-CoA + CO2 + 2 H+ <=> 2 Oxidized ferredoxin + Pyruvate + CoA (R01196, EC 1.2.7.1, 1.2.7.11). Catalysed by pyruvate ferredoxin oxidoreductase delta subunit: SPSPH_012450; 2-oxoglutarate/2-oxoacid ferredoxin oxidoreductase subunit alpha: korA_1 (SPSPH_002280), korA_2 (SPSPH_013240), padG (SPSPH_013720), korA_3 (SPSPH_016040), korA_4 (SPSPH_021210), korA_5 (SPSPH_029550), korA_6 (SPSPH_031760), korA_7 (SPSPH_032010), korA_8 (SPSPH_032120), SPSPH_038190; 2-oxoglutarate/2-oxoacid ferredoxin oxidoreductase subunit beta: SPSPH_002290, korB_1 (SPSPH_013250), SPSPH_013730, SPSPH_016050, korB_2 (SPSPH_021200), SPSPH_029540, korB_3 (SPSPH_031750), korB_4 (SPSPH_032000), SPSPH_032110; pyruvate-ferredoxin/flavodoxin oxidoreductase: SPSPH_013160, SPSPH_034630. Alternatively: Pyruvate + CoA + Oxidized flavodoxin <=> Acetyl-CoA + CO2 + Reduced flavodoxin (R10866, EC 1.2.8.1). Catalysed by pyruvate-ferredoxin/flavodoxin oxidoreductase: SPSPH_013160, SPSPH_034630.
(4) Enzyme N6-(dihydrolipoyl)lysine => Enzyme N6-(lipoyl)lysine. Enzyme N6-(dihydrolipoyl)lysine + NAD+ <=> Enzyme N6-(lipoyl)lysine + NADH + H+ (R07618, EC 1.8.1.4). Catalysed by dihydrolipoyl dehydrogenase: pdhD.

## Reaction sequence 5 (genes listed for only part of it)
(1) Pyruvate => (R)-2-Methylmalate. Reaction R07399. No gene is listed for this step.
(2) (R)-2-Methylmalate => 2-Methylmaleate. (R)-2-Methylmalate <=> 2-Methylmaleate + H2O (R03896, EC 4.2.1.35). Catalysed by 3-isopropylmalate/(R)-2-methylmalate dehydratase large subunit: leuC_1, dmdA; 3-isopropylmalate/(R)-2-methylmalate dehydratase small subunit: dmdB_1, dmdB_2.
(3) 2-Methylmaleate => D-erythro-3-Methylmalate. 2-Methylmaleate + H2O <=> D-erythro-3-Methylmalate (R03898, EC 4.2.1.35). Catalysed by 3-isopropylmalate/(R)-2-methylmalate dehydratase large subunit: leuC_1, dmdA; 3-isopropylmalate/(R)-2-methylmalate dehydratase small subunit: dmdB_1, dmdB_2.
(4) D-erythro-3-Methylmalate => 2-Oxobutanoate. 2-Oxobutanoate + CO2 + NADH + H+ <=> D-erythro-3-Methylmalate + NAD+ (R00994, EC 1.1.1.85). Catalysed by 3-isopropylmalate dehydrogenase: leuB.

## Further reactions
Citrate => cis-Aconitate. Citrate <=> cis-Aconitate + H2O (R01325, EC 4.2.1.3). Catalysed by aconitate hydratase A / 2-methylisocitrate dehydratase: leuC_2 (SPSPH_040010).
cis-Aconitate => Isocitrate. Isocitrate <=> cis-Aconitate + H2O (R01900, EC 4.2.1.3). Catalysed by aconitate hydratase A / 2-methylisocitrate dehydratase: leuC_2.
Citrate <=> Isocitrate (R01324, EC 4.2.1.3). Catalysed by aconitate hydratase A / 2-methylisocitrate dehydratase: leuC_2.
L-Aspartate => 4-Phospho-L-aspartate. ATP + L-Aspartate <=> ADP + 4-Phospho-L-aspartate (R00480, EC 2.7.2.4). Catalysed by aspartate kinase: lysC_1 (SPSPH_017920), lysC_2 (SPSPH_024070).
4-Phospho-L-aspartate => L-Aspartate 4-semialdehyde. L-Aspartate 4-semialdehyde + Orthophosphate + NADP+ <=> 4-Phospho-L-aspartate + NADPH + H+ (R02291, EC 1.2.1.11). Catalysed by aspartate-semialdehyde dehydrogenase: asd (SPSPH_017910).
Links 2-Oxoglutarate + L-Phenylalanine and L-Glutamate + Phenylpyruvate. L-Phenylalanine + 2-Oxoglutarate <=> Phenylpyruvate + L-Glutamate (R00694, EC 2.6.1.1). Catalysed by aspartate aminotransferase: SPSPH_002080.
Links 2-Oxoglutarate + L-Tyrosine and L-Glutamate + 3-(4-Hydroxyphenyl)pyruvate. L-Tyrosine + 2-Oxoglutarate <=> 3-(4-Hydroxyphenyl)pyruvate + L-Glutamate (R00734, EC 2.6.1.1). Catalysed by aspartate aminotransferase: SPSPH_002080.
2-Oxoglutarate => Succinyl-CoA. 2 Reduced ferredoxin + Succinyl-CoA + CO2 + 2 H+ <=> 2 Oxidized ferredoxin + 2-Oxoglutarate + CoA (R01197, EC 1.2.7.11, 1.2.7.3). Catalysed by 2-oxoglutarate/2-oxoacid ferredoxin oxidoreductase subunit alpha: korA_1, korA_2, padG, korA_3, korA_4, korA_5, korA_6, korA_7, korA_8, SPSPH_038190; 2-oxoglutarate/2-oxoacid ferredoxin oxidoreductase subunit beta: SPSPH_002290, korB_1, SPSPH_013730, SPSPH_016050, korB_2, SPSPH_029540, korB_3, korB_4, SPSPH_032110; 2-oxoglutarate ferredoxin oxidoreductase subunit delta: SPSPH_002270, SPSPH_013230, SPSPH_013750, SPSPH_016030, ndhI_2 (SPSPH_021220), rsxB_3 (SPSPH_031770), rsxB_4 (SPSPH_032020), rsxB_5 (SPSPH_032130), rsxB_6 (SPSPH_038200); 2-oxoglutarate ferredoxin oxidoreductase subunit gamma: padE_1 (SPSPH_002300), SPSPH_013260, padE_3 (SPSPH_016060), porC_1 (SPSPH_021190), SPSPH_029530, SPSPH_031740, porC_2 (SPSPH_031990), porC_3 (SPSPH_032100), SPSPH_038170.
2-Oxoglutarate => Succinyl-CoA. 2-Oxoglutarate + CoA + NAD+ <=> Succinyl-CoA + CO2 + NADH + H+ (R08549, EC 1.2.1.105). Catalysed by dihydrolipoyl dehydrogenase: pdhD.
2-Oxoadipate => Glutaryl-CoA. 2-Oxoadipate + CoA + NAD+ <=> Glutaryl-CoA + CO2 + NADH + H+ (R01933, EC 1.2.1.-). Catalysed by dihydrolipoyl dehydrogenase: pdhD.
3-Methyl-2-oxobutanoic acid => 2-Methylpropanoyl-CoA. 3-Methyl-2-oxobutanoic acid + CoA + NAD+ <=> 2-Methylpropanoyl-CoA + CO2 + NADH + H+ (R01210, EC 1.2.1.25). Catalysed by dihydrolipoyl dehydrogenase: pdhD.
2-Oxobutanoate => Propanoyl-CoA. 2 Oxidized ferredoxin + 2-Oxobutanoate + CoA <=> 2 Reduced ferredoxin + Propanoyl-CoA + CO2 + 2 H+ (R01199, EC 1.2.7.1). Catalysed by pyruvate ferredoxin oxidoreductase delta subunit: SPSPH_012450.
2-Oxobutanoate <=> (S)-2-Aminobutanoate. (S)-2-Aminobutanoate + 2-Oxoglutarate <=> 2-Oxobutanoate + L-Glutamate (R10991, EC 2.6.1.42). Catalysed by branched-chain amino acid aminotransferase: ilvK, ilvE.
(S)-3-Methyl-2-oxopentanoic acid => (S)-2-Methylbutanoyl-CoA. (S)-3-Methyl-2-oxopentanoic acid + CoA + NAD+ <=> (S)-2-Methylbutanoyl-CoA + CO2 + NADH + H+ (R03171, EC 1.2.1.25). Catalysed by dihydrolipoyl dehydrogenase: pdhD.
Oxaloacetate <=> L-Aspartate. L-Aspartate + 2-Oxoglutarate <=> Oxaloacetate + L-Glutamate (R00355, EC 2.6.1.1). Catalysed by aspartate aminotransferase: SPSPH_002080.
alpha-Isopropylmalate => (2R,3S)-3-Isopropylmalate. (2R,3S)-3-Isopropylmalate <=> alpha-Isopropylmalate (R10170, EC 4.2.1.33). Catalysed by 3-isopropylmalate/(R)-2-methylmalate dehydratase large subunit: leuC_1, dmdA; 3-isopropylmalate/(R)-2-methylmalate dehydratase small subunit: dmdB_1, dmdB_2.
(2R,3S)-3-Isopropylmalate => 4-Methyl-2-oxopentanoate. (2R,3S)-3-Isopropylmalate + NAD+ <=> 4-Methyl-2-oxopentanoate + CO2 + NADH + H+ (R10052, EC 1.1.1.85). Catalysed by 3-isopropylmalate dehydrogenase: leuB.
4-Methyl-2-oxopentanoate <=> L-Leucine. L-Leucine + 2-Oxoglutarate <=> 4-Methyl-2-oxopentanoate + L-Glutamate (R01090, EC 2.6.1.42). Catalysed by branched-chain amino acid aminotransferase: ilvK, ilvE.
4-Methyl-2-oxopentanoate => 3-Methylbutanoyl-CoA. 4-Methyl-2-oxopentanoate + CoA + NAD+ <=> 3-Methylbutanoyl-CoA + CO2 + NADH + H+ (R01651, EC 1.2.1.25). Catalysed by dihydrolipoyl dehydrogenase: pdhD.
2-(2'-Methylthio)ethylmalic acid <=> 3-(2'-Methylthio)ethylmalic acid (R08620, EC 4.2.1.170). Catalysed by 3-isopropylmalate/(R)-2-methylmalate dehydratase large subunit: leuC_1, dmdA.
Links 2-Oxo-5-methylthiopentanoic acid and Homomethionine. 2-Oxo-5-methylthiopentanoic acid + L-Amino acid <=> Homomethionine + 2-Oxo acid (R08622, EC 2.6.1.-). Catalysed by branched-chain amino acid aminotransferase: ilvK, ilvE.
2-(3'-Methylthio)propylmalic acid <=> 3-(3'-Methylthio)propylmalic acid (R08624, EC 4.2.1.170). Catalysed by 3-isopropylmalate/(R)-2-methylmalate dehydratase large subunit: leuC_1, dmdA.
Links 2-Oxo-6-methylthiohexanoic acid and Dihomomethionine. 2-Oxo-6-methylthiohexanoic acid + L-Amino acid <=> Dihomomethionine + 2-Oxo acid (R08626, EC 2.6.1.-). Catalysed by branched-chain amino acid aminotransferase: ilvK, ilvE.
2-(4'-Methylthio)butylmalic acid <=> 3-(4'-Methylthio)butylmalic acid (R08628, EC 4.2.1.170). Catalysed by 3-isopropylmalate/(R)-2-methylmalate dehydratase large subunit: leuC_1, dmdA.
2-(5'-Methylthio)pentylmalic acid <=> 3-(5'-Methylthio)pentylmalic acid (R08634, EC 4.2.1.170). Catalysed by 3-isopropylmalate/(R)-2-methylmalate dehydratase large subunit: leuC_1, dmdA.
2-(6'-Methylthio)hexylmalic acid <=> 3-(6'-Methylthio)hexylmalic acid (R08641, EC 4.2.1.170). Catalysed by 3-isopropylmalate/(R)-2-methylmalate dehydratase large subunit: leuC_1, dmdA.
2-(7'-Methylthio)heptylmalic acid <=> 3-(7'-Methylthio)heptylmalic acid (R08645, EC 4.2.1.170). Catalysed by 3-isopropylmalate/(R)-2-methylmalate dehydratase large subunit: leuC_1, dmdA.

The pathway described above: 2-Oxocarboxylic acid metabolism - Sporomusa sphaeroides
KEGG pathway ssph01210
Class: Pathway map

## Modules complete in this genome
Valine/isoleucine biosynthesis, pyruvate => valine / 2-oxobutanoate => isoleucine (M00019)
Ornithine biosynthesis, glutamate => ornithine (M00028)
Leucine biosynthesis, 2-oxoisovalerate => 2-oxoisocaproate (M00432)
Pyruvate oxidation, pyruvate => acetyl-CoA (M00307)
